Pathway: Metabolic pathways - Klebsiella pneumoniae subsp. pneumoniae MGH 78578 (serotype K52) (part 4 of 11)
KEGG pathway kpn01100
Organism: Klebsiella pneumoniae subsp. pneumoniae MGH 78578 (serotype K52) (Prokaryotes > Bacteria > Enterobacteria > Klebsiella)
Derived from the reference map by orthology, which does not show that the pathway is active here.

Shikimate pathway, phosphoenolpyruvate + erythrose-4P => chorismate (module M00022, complete in this genome):
(3) 3-Dehydroquinate <=> 3-Dehydroshikimate. 3-Dehydroquinate <=> 3-Dehydroshikimate + H2O (R03084, EC 4.2.1.10). Catalysed by 3-dehydroquinate dehydratase I: aroD (KPN_00073); 3-dehydroquinate dehydratase II: KPN_03663.
(4) 3-Dehydroshikimate <=> Shikimate. Shikimate + NADP+ <=> 3-Dehydroshikimate + NADPH + H+ (R02413, EC 1.1.1.25). Catalysed by shikimate dehydrogenase: aroE (KPN_03682), KPN_04401.
(5) Shikimate <=> Shikimate 3-phosphate. ATP + Shikimate <=> ADP + Shikimate 3-phosphate (R02412, EC 2.7.1.71). Catalysed by shikimate kinase: aroL (KPN_00332), aroK (KPN_03761).
(6) Shikimate 3-phosphate <=> 5-O-(1-Carboxyvinyl)-3-phosphoshikimate. Phosphoenolpyruvate + Shikimate 3-phosphate <=> Orthophosphate + 5-O-(1-Carboxyvinyl)-3-phosphoshikimate (R03460, EC 2.5.1.19). Catalysed by 3-phosphoshikimate 1-carboxyvinyltransferase: aroA (KPN_00936).
(7) 5-O-(1-Carboxyvinyl)-3-phosphoshikimate <=> Chorismate. 5-O-(1-Carboxyvinyl)-3-phosphoshikimate <=> Chorismate + Orthophosphate (R01714, EC 4.2.3.5). Catalysed by chorismate synthase: aroC (KPN_02719).

NAD biosynthesis, aspartate => quinolinate => NAD (module M00115, complete in this genome):
(1) L-Aspartate <=> Iminoaspartate. L-Aspartate + Oxygen <=> Iminoaspartate + Hydrogen peroxide (R00481, EC 1.4.3.16). Catalysed by L-aspartate oxidase: nadB (KPN_02899). Alternatively: L-Aspartate + NAD+ <=> Iminoaspartate + NADH + H+ (R07410, EC 1.4.1.21). Catalysed by aspartate dehydrogenase: KPN_03362. Alternatively: L-Aspartate + NADP+ <=> Iminoaspartate + NADPH + H+ (R07407, EC 1.4.1.21). Catalysed by aspartate dehydrogenase: KPN_03362.
(2) Iminoaspartate <=> Quinolinate. Quinolinate + 2 H2O + Orthophosphate <=> Iminoaspartate + Glycerone phosphate (R04292, EC 2.5.1.72). Catalysed by quinolinate synthase: nadA (KPN_00754).
(3) Quinolinate <=> Nicotinate D-ribonucleotide. Nicotinate D-ribonucleotide + Diphosphate + CO2 <=> Quinolinate + 5-Phospho-alpha-D-ribose 1-diphosphate (R03348, EC 2.4.2.19). Catalysed by nicotinate-nucleotide pyrophosphorylase (carboxylating): nadC (KPN_00111).
(4) Nicotinate D-ribonucleotide <=> Deamino-NAD+. ATP + Nicotinate D-ribonucleotide <=> Diphosphate + Deamino-NAD+ (R03005, EC 2.7.7.1, 2.7.7.18). Catalysed by nicotinate-nucleotide adenylyltransferase: nadD (KPN_00671); HTH-type transcriptional regulator, transcriptional repressor of NAD biosynthesis genes: nadR (KPN_04845).
(5) Deamino-NAD+ <=> NAD+. ATP + Deamino-NAD+ + Ammonia <=> AMP + Diphosphate + NAD+ (R00189, EC 6.3.1.5). Catalysed by NAD+ synthase: nadE (KPN_01228).

Pyridoxal phosphate biosynthesis, erythrose-4P => pyridoxal-P (module M00124, complete in this genome):
(1) D-Erythrose 4-phosphate <=> 4-Phospho-D-erythronate. D-Erythrose 4-phosphate + NAD+ + H2O <=> 4-Phospho-D-erythronate + NADH + H+ (R01825, EC 1.2.1.72). Catalysed by D-erythrose 4-phosphate dehydrogenase: epd (KPN_03356).
(2) 4-Phospho-D-erythronate <=> 2-Oxo-3-hydroxy-4-phosphobutanoate. 4-Phospho-D-erythronate + NAD+ <=> 2-Oxo-3-hydroxy-4-phosphobutanoate + NADH + H+ (R04210, EC 1.1.1.290). Catalysed by erythronate-4-phosphate dehydrogenase: pdxB (KPN_02710).
(3) 2-Oxo-3-hydroxy-4-phosphobutanoate <=> O-Phospho-4-hydroxy-L-threonine. O-Phospho-4-hydroxy-L-threonine + 2-Oxoglutarate <=> 2-Oxo-3-hydroxy-4-phosphobutanoate + L-Glutamate (R05085, EC 2.6.1.52). Catalysed by phosphoserine aminotransferase: serC (KPN_00935).
(4) O-Phospho-4-hydroxy-L-threonine <=> 2-Amino-3-oxo-4-phosphonooxybutyrate. O-Phospho-4-hydroxy-L-threonine + NAD+ <=> 2-Amino-3-oxo-4-phosphonooxybutyrate + NADH + H+ (R05681, EC 1.1.1.262). Catalysed by 4-hydroxythreonine-4-phosphate dehydrogenase: pdxA (KPN_00049).
(5) 2-Amino-3-oxo-4-phosphonooxybutyrate <=> 3-Amino-2-oxopropyl phosphate. 2-Amino-3-oxo-4-phosphonooxybutyrate <=> 3-Amino-2-oxopropyl phosphate + CO2 (R07406, EC 1.1.1.262). Catalysed by 4-hydroxythreonine-4-phosphate dehydrogenase: pdxA.
(6) 3-Amino-2-oxopropyl phosphate <=> Pyridoxine phosphate. 3-Amino-2-oxopropyl phosphate + 1-Deoxy-D-xylulose 5-phosphate <=> Pyridoxine phosphate + Orthophosphate + 2 H2O (R05838, EC 2.6.99.2). Catalysed by pyridoxine 5-phosphate synthase: pdxJ (KPN_02889).
(7) Pyridoxine phosphate <=> Pyridoxal phosphate. Pyridoxine phosphate + Oxygen <=> Hydrogen peroxide + Pyridoxal phosphate (R00278, EC 1.4.3.5). Catalysed by pyridoxamine 5'-phosphate oxidase: pdxH (KPN_01976).

Trans-cinnamate degradation, trans-cinnamate => acetyl-CoA (module M00545, complete in this genome):
(1) trans-Cinnamate <=> cis-3-(3-Carboxyethenyl)-3,5-cyclohexadiene-1,2-diol. trans-Cinnamate + Oxygen + NADH + H+ <=> cis-3-(3-Carboxyethenyl)-3,5-cyclohexadiene-1,2-diol + NAD+ (R06783, EC 1.14.12.19). Catalysed by 3-phenylpropionate/trans-cinnamate dioxygenase ferredoxin reductase component: KPN_03366.
(2) cis-3-(3-Carboxyethenyl)-3,5-cyclohexadiene-1,2-diol <=> trans-2,3-Dihydroxycinnamate. Reaction R06785. No gene is listed for this step.
(3) From the substrate of step 1: trans-Cinnamate <=> trans-3-Hydroxycinnamate. Reaction R06781. No gene is listed for this step.
(4) trans-3-Hydroxycinnamate <=> trans-2,3-Dihydroxycinnamate. trans-3-Hydroxycinnamate + Oxygen + NADH + H+ <=> trans-2,3-Dihydroxycinnamate + H2O + NAD+ (R06787, EC 1.14.13.127). Catalysed by 3-(3-hydroxy-phenyl)propionate hydroxylase: mhpA (KPN_02122).
(5) trans-2,3-Dihydroxycinnamate <=> 2-Hydroxy-6-ketononatrienedioate. trans-2,3-Dihydroxycinnamate + Oxygen <=> 2-Hydroxy-6-ketononatrienedioate (R06788, EC 1.13.11.16). Catalysed by 2,3-dihydroxyphenylpropionate 1,2-dioxygenase: mhpB (KPN_02121).
(6) 2-Hydroxy-6-ketononatrienedioate <=> 2-Hydroxy-2,4-pentadienoate. 2-Hydroxy-6-ketononatrienedioate + H2O <=> 2-Hydroxy-2,4-pentadienoate + Fumarate (R06789, EC 3.7.1.14). Catalysed by 2-hydroxy-6-oxonona-2,4-dienedioate hydrolase: mhpC (KPN_02120).
(7) 2-Hydroxy-2,4-pentadienoate <=> 4-Hydroxy-2-oxopentanoate. 2-Hydroxy-2,4-pentadienoate + H2O <=> 4-Hydroxy-2-oxopentanoate (R02601, EC 4.2.1.80). Catalysed by 2-keto-4-pentenoate hydratase: mhpD (KPN_02119).
(8) 4-Hydroxy-2-oxopentanoate <=> Acetaldehyde. Acetaldehyde + Pyruvate <=> 4-Hydroxy-2-oxopentanoate (R00750, EC 4.1.3.39). Catalysed by 4-hydroxy 2-oxovalerate aldolase: mhpE (KPN_02117).
(9) Acetaldehyde <=> Acetyl-CoA. Acetaldehyde + CoA + NAD+ <=> Acetyl-CoA + NADH + H+ (R00228, EC 1.2.1.10). Catalysed by aldehyde dehydrogenase: eutE (KPN_02789); acetaldehyde dehydrogenase / alcohol dehydrogenase: adhE (KPN_02199); acetaldehyde dehydrogenase: mhpF (KPN_02118).

Lysine degradation, bacteria, L-lysine => succinate (module M00956, complete in this genome):
(1) L-Lysine <=> Cadaverine. L-Lysine <=> Cadaverine + CO2 (R00462, EC 4.1.1.18). Catalysed by lysine decarboxylase: ldcC (KPN_00199), cadA (KPN_00500).
(2) Cadaverine <=> 5-Aminopentanal. Cadaverine + 2-Oxoglutarate <=> 5-Aminopentanal + L-Glutamate (R12214, EC 2.6.1.82). Catalysed by putrescine aminotransferase: ygjG (KPN_03501).
(3) 5-Aminopentanal <=> 5-Aminopentanoate. 5-Aminopentanal + NAD+ + H2O <=> 5-Aminopentanoate + NADH + H+ (R12215, EC 1.2.1.19). Catalysed by aminobutyraldehyde dehydrogenase: ydcW (KPN_01924).
(4) 5-Aminopentanoate <=> 5-Oxopentanoate. 5-Aminopentanoate + 2-Oxoglutarate <=> 5-Oxopentanoate + L-Glutamate (R02274, EC 2.6.1.48). Catalysed by 4-aminobutyrate aminotransferase / (S)-3-amino-2-methylpropionate transaminase / 5-aminovalerate transaminase: gabT (KPN_00255).
(5) 5-Oxopentanoate <=> Glutarate. 5-Oxopentanoate + NAD+ + H2O <=> Glutarate + NADH + H+ (R02401, EC 1.2.1.20). Catalysed by succinate-semialdehyde dehydrogenase / glutarate-semialdehyde dehydrogenase: gabD (KPN_00256), KPN_01012, KPN_04772.
(6) Glutarate + 2-Oxoglutarate <=> (S)-2-Hydroxyglutarate + Succinate. Glutarate + 2-Oxoglutarate + Oxygen <=> (S)-2-Hydroxyglutarate + Succinate + CO2 (R12216, EC 1.14.11.64). Catalysed by glutarate dioxygenase: csiD (KPN_00258).
(7) (S)-2-Hydroxyglutarate <=> 2-Oxoglutarate. (S)-2-Hydroxyglutarate + Quinone <=> 2-Oxoglutarate + Hydroquinone (R12217, EC 1.1.5.13). Catalysed by (S)-2-hydroxyglutarate dehydrogenase: ygaF (KPN_00257).

UDP-MurNAc biosynthesis, Fru-6P => UDP-MurNAc (module M00995, complete in this genome):
(1) D-Fructose 6-phosphate <=> D-Glucosamine 6-phosphate. L-Glutamine + D-Fructose 6-phosphate <=> L-Glutamate + D-Glucosamine 6-phosphate (R00768, EC 2.6.1.16). Catalysed by glutamine---fructose-6-phosphate transaminase (isomerizing): glmS (KPN_04134).
(2) D-Glucosamine 6-phosphate <=> alpha-D-Glucosamine 1-phosphate. alpha-D-Glucosamine 1-phosphate <=> D-Glucosamine 6-phosphate (R02060, EC 5.4.2.10). Catalysed by phosphoglucosamine mutase: glmM (KPN_03586), KPN_pKPN5p08184.
(3) alpha-D-Glucosamine 1-phosphate <=> N-Acetyl-alpha-D-glucosamine 1-phosphate. Acetyl-CoA + alpha-D-Glucosamine 1-phosphate <=> CoA + N-Acetyl-alpha-D-glucosamine 1-phosphate (R05332, EC 2.3.1.157). Catalysed by bifunctional UDP-N-acetylglucosamine pyrophosphorylase / glucosamine-1-phosphate N-acetyltransferase: glmU (KPN_04135).
(4) N-Acetyl-alpha-D-glucosamine 1-phosphate <=> UDP-N-acetyl-alpha-D-glucosamine. UTP + N-Acetyl-alpha-D-glucosamine 1-phosphate <=> Diphosphate + UDP-N-acetyl-alpha-D-glucosamine (R00416, EC 2.7.7.23). Catalysed by bifunctional UDP-N-acetylglucosamine pyrophosphorylase / glucosamine-1-phosphate N-acetyltransferase: glmU.
(5) UDP-N-acetyl-alpha-D-glucosamine <=> UDP-N-acetyl-3-(1-carboxyvinyl)-D-glucosamine. Phosphoenolpyruvate + UDP-N-acetyl-alpha-D-glucosamine <=> UDP-N-acetyl-3-(1-carboxyvinyl)-D-glucosamine + Orthophosphate (R00660, EC 2.5.1.7). Catalysed by UDP-N-acetylglucosamine 1-carboxyvinyltransferase: murA (KPN_03599).
(6) UDP-N-acetyl-3-(1-carboxyvinyl)-D-glucosamine <=> UDP-N-acetylmuramate. UDP-N-acetylmuramate + NAD+ <=> UDP-N-acetyl-3-(1-carboxyvinyl)-D-glucosamine + NADH + H+ (R03191, EC 1.3.1.98). Catalysed by UDP-N-acetylmuramate dehydrogenase: murB (KPN_04350). Alternatively: UDP-N-acetylmuramate + NADP+ <=> UDP-N-acetyl-3-(1-carboxyvinyl)-D-glucosamine + NADPH + H+ (R03192, EC 1.3.1.98). Catalysed by UDP-N-acetylmuramate dehydrogenase: murB.

Tryptophan biosynthesis, chorismate => tryptophan (module M00023, complete in this genome):
(1) Chorismate <=> Anthranilate. Chorismate + Ammonia <=> Anthranilate + Pyruvate + H2O (R00985, EC 4.1.3.27). Catalysed by anthranilate synthase component I: trpE (KPN_01257); anthranilate synthase/phosphoribosyltransferase: trpD (KPN_01256). Alternatively: Chorismate + L-Glutamine <=> Anthranilate + Pyruvate + L-Glutamate (R00986, EC 4.1.3.27). Catalysed by anthranilate synthase component I: trpE; anthranilate synthase/phosphoribosyltransferase: trpD.
(2) Anthranilate <=> N-(5-Phospho-D-ribosyl)anthranilate. N-(5-Phospho-D-ribosyl)anthranilate + Diphosphate <=> Anthranilate + 5-Phospho-alpha-D-ribose 1-diphosphate (R01073, EC 2.4.2.18). Catalysed by anthranilate synthase/phosphoribosyltransferase: trpD.
(3) N-(5-Phospho-D-ribosyl)anthranilate <=> 1-(2-Carboxyphenylamino)-1-deoxy-D-ribulose 5-phosphate (R03509, EC 5.3.1.24). Catalysed by indole-3-glycerol phosphate synthase / phosphoribosylanthranilate isomerase: trpC (KPN_01255).
(4) 1-(2-Carboxyphenylamino)-1-deoxy-D-ribulose 5-phosphate <=> Indoleglycerol phosphate. 1-(2-Carboxyphenylamino)-1-deoxy-D-ribulose 5-phosphate <=> Indoleglycerol phosphate + CO2 + H2O (R03508, EC 4.1.1.48). Catalysed by indole-3-glycerol phosphate synthase / phosphoribosylanthranilate isomerase: trpC.
(5) Indoleglycerol phosphate <=> L-Tryptophan. L-Serine + Indoleglycerol phosphate <=> L-Tryptophan + D-Glyceraldehyde 3-phosphate + H2O (R02722, EC 4.2.1.20). Catalysed by tryptophan synthase alpha chain: trpA (KPN_01253); tryptophan synthase beta chain: trpB (KPN_01254).

De novo pyrimidine biosynthesis, glutamine (+ PRPP) => UMP (module M00051, complete in this genome):
(1) L-Glutamine <=> Carbamoyl phosphate. 2 ATP + L-Glutamine + HCO3- + H2O <=> 2 ADP + Orthophosphate + L-Glutamate + Carbamoyl phosphate (R00575, EC 6.3.5.5). Catalysed by carbamoyl-phosphate synthase large subunit: carB (KPN_00041); carbamoyl-phosphate synthase small subunit: carA (KPN_00040).
(2) Carbamoyl phosphate <=> N-Carbamoyl-L-aspartate. Carbamoyl phosphate + L-Aspartate <=> Orthophosphate + N-Carbamoyl-L-aspartate (R01397, EC 2.1.3.2). Catalysed by aspartate carbamoyltransferase catalytic subunit: pyrB (KPN_04657); aspartate carbamoyltransferase regulatory subunit: pyrI (KPN_04656).
(3) N-Carbamoyl-L-aspartate <=> (S)-Dihydroorotate. (S)-Dihydroorotate + H2O <=> N-Carbamoyl-L-aspartate (R01993, EC 3.5.2.3). Catalysed by dihydroorotase: pyrC (KPN_01074), KPN_04638.
(4) (S)-Dihydroorotate <=> Orotate. (S)-Dihydroorotate + Quinone <=> Orotate + Hydroquinone (R01868, EC 1.3.5.2). Catalysed by dihydroorotate dehydrogenase: pyrD (KPN_00974).
(5) Orotate + 5-Phospho-alpha-D-ribose 1-diphosphate <=> Orotidine 5'-phosphate. Orotidine 5'-phosphate + Diphosphate <=> Orotate + 5-Phospho-alpha-D-ribose 1-diphosphate (R01870, EC 2.4.2.10). Catalysed by orotate phosphoribosyltransferase: pyrE (KPN_03983).
(6) Orotidine 5'-phosphate <=> UMP. Orotidine 5'-phosphate <=> UMP + CO2 (R00965, EC 4.1.1.23). Catalysed by orotidine-5'-phosphate decarboxylase: pyrF (KPN_01277).

Glyoxylate cycle (module M00012, complete in this genome):
(1) Acetyl-CoA + Oxaloacetate <=> Citrate. Reaction R00351 (KPN_00489, gltA), as in step 1 of module M00009.
(2) Citrate <=> cis-Aconitate. Reaction R01325 (acnB, acnA), as in step 2 of module M00009.
(3) cis-Aconitate <=> Isocitrate. Reaction R01900 (acnB, acnA), as in step 2 of module M00009.
(4) Isocitrate <=> Glyoxylate. Isocitrate <=> Succinate + Glyoxylate (R00479, EC 4.1.3.1). Catalysed by isocitrate/methylisocitrate lyase: aceA (KPN_04396).
(5) Acetyl-CoA + Glyoxylate <=> (S)-Malate. (S)-Malate + CoA <=> Acetyl-CoA + H2O + Glyoxylate (R00472, EC 2.3.3.9). Catalysed by malate synthase: aceB (KPN_04395).
(6) (S)-Malate <=> Oxaloacetate. Reaction R00342 (mdh), as in step 10 of module M00009.

Und-P-alpha-L-Ara4N biosynthesis, UDP-Glc => UDP-L-Ara4FN => Und-P-alpha-L-Ara4N (module M00761, complete in this genome):
(1) UDP-glucose <=> UDP-glucuronate. UDP-glucose + H2O + 2 NAD+ <=> UDP-glucuronate + 2 NADH + 2 H+ (R00286, EC 1.1.1.22). Catalysed by UDPglucose 6-dehydrogenase: ugd (KPN_02493).
(2) UDP-glucuronate <=> UDP-L-Ara4O. UDP-glucuronate + NAD+ <=> UDP-L-Ara4O + CO2 + NADH + H+ (R07658, EC 1.1.1.305). Catalysed by UDP-4-amino-4-deoxy-L-arabinose formyltransferase / UDP-glucuronic acid dehydrogenase (UDP-4-keto-hexauronic acid decarboxylating): yfbG (KPN_03845).
(3) UDP-L-Ara4O <=> UDP-L-Ara4N. UDP-L-Ara4O + L-Glutamate <=> UDP-L-Ara4N + 2-Oxoglutarate (R07659, EC 2.6.1.87). Catalysed by UDP-4-amino-4-deoxy-L-arabinose-oxoglutarate aminotransferase: yfbE (KPN_03847).
(4) UDP-L-Ara4N <=> UDP-L-Ara4FN. 10-Formyltetrahydrofolate + UDP-L-Ara4N <=> Tetrahydrofolate + UDP-L-Ara4FN (R07660, EC 2.1.2.13). Catalysed by UDP-4-amino-4-deoxy-L-arabinose formyltransferase / UDP-glucuronic acid dehydrogenase (UDP-4-keto-hexauronic acid decarboxylating): yfbG.
(5) UDP-L-Ara4FN <=> Undecaprenyl phosphate alpha-L-Ara4FN. UDP-L-Ara4FN + di-trans,poly-cis-Undecaprenyl phosphate <=> Undecaprenyl phosphate alpha-L-Ara4FN + UDP (R07661, EC 2.4.2.53). Catalysed by undecaprenyl-phosphate 4-deoxy-4-formamido-L-arabinose transferase: yfbF (KPN_03846).
(6) Undecaprenyl phosphate alpha-L-Ara4FN <=> Undecaprenyl phosphate alpha-L-Ara4N. Undecaprenyl phosphate alpha-L-Ara4FN + H2O <=> Undecaprenyl phosphate alpha-L-Ara4N + Formate (R07662, EC 3.5.1.-). Catalysed by undecaprenyl phosphate-alpha-L-ara4FN deformylase: yfbH (KPN_03844).

Pyrimidine deoxyribonucleotide biosynthesis, UDP => dTTP (module M00938, complete in this genome):
(1) UDP <=> dUDP. Reaction R02018 (nrdA, nrdE, nrdB, nrdF), as in step 7 of module M00053.
(2) dUDP <=> dUTP. Reaction R02331 (ndk), as in step 8 of module M00053.
(3) dUTP <=> dUMP. dUTP + H2O <=> dUMP + Diphosphate (R02100, EC 3.6.1.23). Catalysed by dUTP diphosphatase: dut (KPN_03980).
(4) dUMP <=> dTMP. dUMP + 5,10-Methylenetetrahydrofolate <=> Dihydrofolate + dTMP (R02101, EC 2.1.1.45). Catalysed by thymidylate synthase: thyA (KPN_03236).
(5) dTMP <=> dTDP. ATP + dTMP <=> ADP + dTDP (R02094, EC 2.7.4.9). Catalysed by dTMP kinase: tmk (KPN_01096).
(6) dTDP <=> dTTP. ATP + dTDP <=> ADP + dTTP (R02093, EC 2.7.4.6). Catalysed by nucleoside-diphosphate kinase: ndk.

Ornithine biosynthesis, glutamate => ornithine (module M00028, complete in this genome):
(1) L-Glutamate <=> N-Acetyl-L-glutamate. Acetyl-CoA + L-Glutamate <=> CoA + N-Acetyl-L-glutamate (R00259, EC 2.3.1.1). Catalysed by amino-acid N-acetyltransferase: argA (KPN_03226).
(2) N-Acetyl-L-glutamate <=> N-Acetyl-L-glutamate 5-phosphate. ATP + N-Acetyl-L-glutamate <=> ADP + N-Acetyl-L-glutamate 5-phosphate (R02649, EC 2.7.2.8). Catalysed by acetylglutamate kinase: argB (KPN_04248).
(3) N-Acetyl-L-glutamate 5-phosphate <=> N-Acetyl-L-glutamate 5-semialdehyde. N-Acetyl-L-glutamate 5-semialdehyde + Orthophosphate + NADP+ <=> N-Acetyl-L-glutamate 5-phosphate + NADPH + H+ (R03443, EC 1.2.1.38). Catalysed by N-acetyl-gamma-glutamyl-phosphate reductase: argC (KPN_04247).
(4) N-Acetyl-L-glutamate 5-semialdehyde <=> N-Acetylornithine. N-Acetylornithine + 2-Oxoglutarate <=> N-Acetyl-L-glutamate 5-semialdehyde + L-Glutamate (R02283, EC 2.6.1.11). Catalysed by acetylornithine/N-succinyldiaminopimelate aminotransferase: argD.
(5) N-Acetylornithine <=> L-Ornithine. N-Acetylornithine + H2O <=> Acetate + L-Ornithine (R00669, EC 3.5.1.16). Catalysed by acetylornithine deacetylase: KPN_01464, argE (KPN_04246).

Guanine ribonucleotide biosynthesis, IMP => GDP,GTP (module M00050, complete in this genome):
(1) IMP <=> Xanthosine 5'-phosphate. IMP + NAD+ + H2O <=> Xanthosine 5'-phosphate + NADH + H+ (R01130, EC 1.1.1.205). Catalysed by IMP dehydrogenase: guaB (KPN_02834).
(2) Xanthosine 5'-phosphate <=> GMP. ATP + Xanthosine 5'-phosphate + Ammonia <=> AMP + Diphosphate + GMP (R01230, EC 6.3.5.2). Catalysed by GMP synthase (glutamine-hydrolysing): KPN_01781, KPN_01814, guaA (KPN_02833). Alternatively: ATP + Xanthosine 5'-phosphate + L-Glutamine + H2O <=> AMP + Diphosphate + GMP + L-Glutamate (R01231, EC 6.3.5.2). Catalysed by GMP synthase (glutamine-hydrolysing): KPN_01781, KPN_01814, guaA.
(3) GMP <=> GDP. ATP + GMP <=> ADP + GDP (R00332, EC 2.7.4.8). Catalysed by guanylate kinase: gmk (KPN_03996).
(4) GDP <=> GTP. ATP + GDP <=> ADP + GTP (R00330, EC 2.7.4.6). Catalysed by nucleoside-diphosphate kinase: ndk.

Pyrimidine ribonucleotide biosynthesis, UMP => UDP/UTP,CDP/CTP (module M00052, complete in this genome):
(1) UMP <=> UDP. ATP + UMP <=> ADP + UDP (R00158, EC 2.7.4.22). Catalysed by uridylate kinase: pyrH (KPN_00184).
(2) UDP <=> UTP. ATP + UDP <=> ADP + UTP (R00156, EC 2.7.4.6). Catalysed by nucleoside-diphosphate kinase: ndk.
(3) UTP <=> CTP. ATP + UTP + Ammonia <=> ADP + Orthophosphate + CTP (R00571, EC 6.3.4.2). Catalysed by CTP synthase: pyrG (KPN_03124). Alternatively: ATP + UTP + L-Glutamine + H2O <=> ADP + Orthophosphate + CTP + L-Glutamate (R00573, EC 6.3.4.2). Catalysed by CTP synthase: pyrG.
(4) CTP <=> CDP. ATP + CDP <=> ADP + CTP (R00570, EC 2.7.4.6). Catalysed by nucleoside-diphosphate kinase: ndk.

GABA biosynthesis, prokaryotes, putrescine => GABA (module M00136, complete in this genome):
(1) Putrescine <=> gamma-L-Glutamylputrescine. ATP + L-Glutamate + Putrescine <=> ADP + Orthophosphate + gamma-L-Glutamylputrescine (R07414, EC 6.3.1.11). Catalysed by gamma-glutamylputrescine synthase: KPN_01021.
(2) gamma-L-Glutamylputrescine <=> gamma-Glutamyl-gamma-aminobutyraldehyde. gamma-L-Glutamylputrescine + H2O + Oxygen <=> gamma-Glutamyl-gamma-aminobutyraldehyde + Ammonia + Hydrogen peroxide (R07415, EC 1.4.3.-). Catalysed by gamma-glutamylputrescine oxidase: KPN_00534, KPN_01017.
(3) gamma-Glutamyl-gamma-aminobutyraldehyde <=> 4-(L-gamma-Glutamylamino)butanoate. gamma-Glutamyl-gamma-aminobutyraldehyde + NAD+ + H2O <=> 4-(L-gamma-Glutamylamino)butanoate + NADH + H+ (R07417, EC 1.2.1.99). Catalysed by 4-(gamma-glutamylamino)butanal dehydrogenase: KPN_01018. Alternatively: gamma-Glutamyl-gamma-aminobutyraldehyde + NADP+ + H2O <=> 4-(L-gamma-Glutamylamino)butanoate + NADPH + H+ (R07418, EC 1.2.1.99). Catalysed by 4-(gamma-glutamylamino)butanal dehydrogenase: KPN_01018.
(4) 4-(L-gamma-Glutamylamino)butanoate <=> 4-Aminobutanoate. 4-(L-gamma-Glutamylamino)butanoate + H2O <=> 4-Aminobutanoate + L-Glutamate (R07419, EC 3.5.1.94). Catalysed by gamma-glutamyl-gamma-aminobutyrate hydrolase: KPN_01020.

Glucuronate degradation, glucuronate => pyruvate + glyceraldehyde-3P (module M00061, complete in this genome):
(1) D-Glucuronate <=> D-Fructuronate (R01482, EC 5.3.1.12). Catalysed by glucuronate isomerase: uxaC (KPN_03520).
(2) D-Fructuronate <=> D-Mannonate. D-Mannonate + NAD+ <=> D-Fructuronate + NADH + H+ (R02454, EC 1.1.1.57). Catalysed by fructuronate reductase: ydfI (KPN_01587).
(3) D-Mannonate <=> 2-Dehydro-3-deoxy-D-gluconate. D-Mannonate <=> 2-Dehydro-3-deoxy-D-gluconate + H2O (R05606, EC 4.2.1.8). Catalysed by mannonate dehydratase: KPN_02604, KPN_03620.
(4) 2-Dehydro-3-deoxy-D-gluconate <=> 2-Dehydro-3-deoxy-6-phospho-D-gluconate. ATP + 2-Dehydro-3-deoxy-D-gluconate <=> ADP + 2-Dehydro-3-deoxy-6-phospho-D-gluconate (R01541, EC 2.7.1.45). Catalysed by 2-dehydro-3-deoxygluconokinase: kdgK (KPN_03876), KPN_03913.
(5) 2-Dehydro-3-deoxy-6-phospho-D-gluconate <=> Pyruvate + D-Glyceraldehyde 3-phosphate. 2-Dehydro-3-deoxy-6-phospho-D-gluconate <=> D-Glyceraldehyde 3-phosphate + Pyruvate (R05605, EC 4.1.2.14). Catalysed by 2-dehydro-3-deoxyphosphogluconate aldolase / (4S)-4-hydroxy-2-oxoglutarate aldolase: eda (KPN_02365).

ADP-LDmanHep biosynthesis, sedoheptulose-7P => ADP-LDmanHep (module M00064, complete in this genome):
(1) Sedoheptulose 7-phosphate <=> D-glycero-beta-D-manno-Heptose 7-phosphate (R05645, EC 5.3.1.28). Catalysed by D-sedoheptulose 7-phosphate isomerase: lpcA (KPN_00236).
(2) D-glycero-beta-D-manno-Heptose 7-phosphate <=> D-glycero-beta-D-manno-Heptose 1,7-bisphosphate. ATP + D-glycero-beta-D-manno-Heptose 7-phosphate <=> ADP + D-glycero-beta-D-manno-Heptose 1,7-bisphosphate (R05646, EC 2.7.1.167). Catalysed by D-beta-D-heptose 7-phosphate kinase / D-beta-D-heptose 1-phosphate adenosyltransferase: rfaE (KPN_03456).
(3) D-glycero-beta-D-manno-Heptose 1,7-bisphosphate <=> D-glycero-beta-D-manno-Heptose 1-phosphate. D-glycero-beta-D-manno-Heptose 1,7-bisphosphate + H2O <=> D-glycero-beta-D-manno-Heptose 1-phosphate + Orthophosphate (R05647, EC 3.1.3.82). Catalysed by D-glycero-D-manno-heptose 1,7-bisphosphate phosphatase: gmhB (KPN_00214).
(4) D-glycero-beta-D-manno-Heptose 1-phosphate <=> ADP-D-glycero-beta-D-manno-heptose. ATP + D-glycero-beta-D-manno-Heptose 1-phosphate <=> Diphosphate + ADP-D-glycero-beta-D-manno-heptose (R05644, EC 2.7.7.70). Catalysed by D-beta-D-heptose 7-phosphate kinase / D-beta-D-heptose 1-phosphate adenosyltransferase: rfaE.
(5) ADP-D-glycero-beta-D-manno-heptose <=> ADP-L-glycero-beta-D-manno-heptose (R05176, EC 5.1.3.20). Catalysed by ADP-L-glycero-D-manno-heptose 6-epimerase: hldD (KPN_03963).

Pantothenate biosynthesis, valine/L-aspartate => pantothenate (module M00119, complete in this genome):
(1) L-Valine <=> 3-Methyl-2-oxobutanoic acid. Reaction R01214 (ilvE), as in step 5 of module M00019.
(2) 3-Methyl-2-oxobutanoic acid <=> 2-Dehydropantoate. 5,10-Methylenetetrahydrofolate + 3-Methyl-2-oxobutanoic acid + H2O <=> Tetrahydrofolate + 2-Dehydropantoate (R01226, EC 2.1.2.11). Catalysed by 3-methyl-2-oxobutanoate hydroxymethyltransferase: panB (KPN_00141).
(3) 2-Dehydropantoate <=> (R)-Pantoate. (R)-Pantoate + NADP+ <=> 2-Dehydropantoate + NADPH + H+ (R02472, EC 1.1.1.169). Catalysed by 2-dehydropantoate 2-reductase: apbA (KPN_00378), KPN_01456.
(4) New starting compound: L-Aspartate <=> beta-Alanine. L-Aspartate <=> beta-Alanine + CO2 (R00489, EC 4.1.1.11). Catalysed by aspartate 1-decarboxylase: panD (KPN_00139).
(5) (R)-Pantoate + beta-Alanine <=> Pantothenate. ATP + (R)-Pantoate + beta-Alanine <=> AMP + Diphosphate + Pantothenate (R02473, EC 6.3.2.1). Catalysed by pantoate--beta-alanine ligase: panC (KPN_00140).

Coenzyme A biosynthesis, pantothenate => CoA (module M00120, complete in this genome):
(1) Pantothenate <=> D-4'-Phosphopantothenate. ATP + Pantothenate <=> ADP + D-4'-Phosphopantothenate (R03018, EC 2.7.1.33). Catalysed by type I pantothenate kinase: coaA (KPN_04352).
(2) D-4'-Phosphopantothenate <=> (R)-4'-Phosphopantothenoyl-L-cysteine. CTP + D-4'-Phosphopantothenate + L-Cysteine <=> CMP + Diphosphate + (R)-4'-Phosphopantothenoyl-L-cysteine (R04231, EC 6.3.2.5). Catalysed by phosphopantothenoylcysteine decarboxylase / phosphopantothenate---cysteine ligase: dfp (KPN_03979).
(3) (R)-4'-Phosphopantothenoyl-L-cysteine <=> Pantetheine 4'-phosphate. (R)-4'-Phosphopantothenoyl-L-cysteine <=> Pantetheine 4'-phosphate + CO2 (R03269, EC 4.1.1.36). Catalysed by phosphopantothenoylcysteine decarboxylase / phosphopantothenate---cysteine ligase: dfp.
(4) Pantetheine 4'-phosphate <=> Dephospho-CoA. ATP + Pantetheine 4'-phosphate <=> Diphosphate + Dephospho-CoA (R03035, EC 2.7.7.3). Catalysed by pantetheine-phosphate adenylyltransferase: coaD (KPN_03974).
(5) Dephospho-CoA <=> CoA. ATP + Dephospho-CoA <=> ADP + CoA (R00130, EC 2.7.1.24). Catalysed by dephospho-CoA kinase: coaE (KPN_00106).

Biotin biosynthesis, pimeloyl-ACP/CoA => biotin (module M00123, complete in this genome):
(1) Pimeloyl-[acyl-carrier protein] <=> 8-Amino-7-oxononanoate. Pimeloyl-[acyl-carrier protein] + L-Alanine <=> 8-Amino-7-oxononanoate + Acyl-carrier protein + CO2 (R10124, EC 2.3.1.47). Catalysed by 8-amino-7-oxononanoate synthase: bioF (KPN_00801).
(2) New starting compound: Pimeloyl-CoA <=> 8-Amino-7-oxononanoate. Pimeloyl-CoA + L-Alanine <=> 8-Amino-7-oxononanoate + CoA + CO2 (R03210, EC 2.3.1.47). Catalysed by 8-amino-7-oxononanoate synthase: bioF.
(3) 8-Amino-7-oxononanoate <=> 7,8-Diaminononanoate. S-Adenosyl-L-methionine + 8-Amino-7-oxononanoate <=> S-Adenosyl-4-methylthio-2-oxobutanoate + 7,8-Diaminononanoate (R03231, EC 2.6.1.62). Catalysed by adenosylmethionine---8-amino-7-oxononanoate aminotransferase: bioA (KPN_00799).
(4) 7,8-Diaminononanoate <=> Dethiobiotin. ATP + 7,8-Diaminononanoate + CO2 <=> ADP + Orthophosphate + Dethiobiotin (R03182, EC 6.3.3.3). Catalysed by dethiobiotin synthetase: bioD (KPN_00803), bioD (KPN_01575).
(5) Dethiobiotin <=> Biotin. Dethiobiotin + Sulfur donor + 2 S-Adenosyl-L-methionine + 2 e- + 2 H+ <=> Biotin + 2 L-Methionine + 2 5'-Deoxyadenosine (R01078, EC 2.8.1.6). Catalysed by biotin synthase: bioB (KPN_00800).

Homoprotocatechuate degradation, homoprotocatechuate => 2-oxohept-3-enedioate (module M00533, complete in this genome):
(1) 3,4-Dihydroxyphenylacetate <=> 2-Hydroxy-5-carboxymethylmuconate semialdehyde. 3,4-Dihydroxyphenylacetate + Oxygen <=> 2-Hydroxy-5-carboxymethylmuconate semialdehyde (R03303, EC 1.13.11.15). Catalysed by 3,4-dihydroxyphenylacetate 2,3-dioxygenase: hpaD (KPN_04786).
(2) 2-Hydroxy-5-carboxymethylmuconate semialdehyde <=> 5-Carboxymethyl-2-hydroxymuconate. 2-Hydroxy-5-carboxymethylmuconate semialdehyde + NAD+ + H2O <=> 5-Carboxymethyl-2-hydroxymuconate + NADH + H+ (R04418, EC 1.2.1.60). Catalysed by 5-carboxymethyl-2-hydroxymuconic-semialdehyde dehydrogenase: hpaE (KPN_04787).
(3) 5-Carboxymethyl-2-hydroxymuconate <=> 5-Carboxy-2-oxohept-3-enedioate (R04379, EC 5.3.3.10). Catalysed by 5-carboxymethyl-2-hydroxymuconate isomerase: hpaF (KPN_04785).
(4) 5-Carboxy-2-oxohept-3-enedioate <=> 2-Hydroxyhepta-2,4-dienedioate. 5-Carboxy-2-oxohept-3-enedioate <=> 2-Hydroxyhepta-2,4-dienedioate + CO2 (R04380, EC 4.1.1.68). Catalysed by 5-oxopent-3-ene-1,2,5-tricarboxylate decarboxylase / 2-hydroxyhepta-2,4-diene-1,7-dioate isomerase: hpaG (KPN_04788), hpaG (KPN_04789).
(5) 2-Hydroxyhepta-2,4-dienedioate <=> 2-Oxohept-3-enedioate. 2-Oxohept-3-enedioate <=> 2-Hydroxyhepta-2,4-dienedioate (R04134, EC 5.3.3.-). Catalysed by 5-oxopent-3-ene-1,2,5-tricarboxylate decarboxylase / 2-hydroxyhepta-2,4-diene-1,7-dioate isomerase: hpaG.

Ascorbate degradation, ascorbate => D-xylulose-5P (module M00550, complete in this genome):
(1) Ascorbate <=> L-Ascorbate 6-phosphate. Protein N(pi)-phospho-L-histidine + Ascorbate <=> Protein histidine + L-Ascorbate 6-phosphate (R07671, EC 2.7.1.194). Catalysed by ascorbate PTS system EIIA or EIIAB component: KPN_00353, KPN_01747, KPN_04197, ptxA (KPN_04588); ascorbate PTS system EIIB component: KPN_00352, KPN_01746, KPN_04194, sgaB (KPN_04587); ascorbate PTS system EIIC component: KPN_00351, KPN_01745, KPN_04195, ulaA (KPN_04586).
(2) L-Ascorbate 6-phosphate <=> 3-Dehydro-L-gulonate 6-phosphate. L-Ascorbate 6-phosphate + H2O <=> 3-Dehydro-L-gulonate 6-phosphate (R07677, EC 3.1.1.-). Catalysed by L-ascorbate 6-phosphate lactonase: yjfR (KPN_04585).
(3) 3-Dehydro-L-gulonate 6-phosphate <=> L-Xylulose 5-phosphate. 3-Dehydro-L-gulonate 6-phosphate + H+ <=> L-Xylulose 5-phosphate + CO2 (R07125, EC 4.1.1.85). Catalysed by 3-dehydro-L-gulonate-6-phosphate decarboxylase: sgaH (KPN_04589).
(4) L-Xylulose 5-phosphate <=> L-Ribulose 5-phosphate. L-Ribulose 5-phosphate <=> L-Xylulose 5-phosphate (R03244, EC 5.1.3.22). Catalysed by L-ribulose-5-phosphate 3-epimerase: sgaU (KPN_04590).
(5) L-Ribulose 5-phosphate <=> D-Xylulose 5-phosphate (R05850, EC 5.1.3.4). Catalysed by L-ribulose-5-phosphate 4-epimerase: araD (KPN_00060), sgaE (KPN_04591).

Galactonate degradation, De Ley-Doudoroff pathway, galactonate => glycerate-3P (module M00552, complete in this genome):
(1) D-Galactonate <=> 2-Dehydro-3-deoxy-D-galactonate. D-Galactonate <=> 2-Dehydro-3-deoxy-D-galactonate + H2O (R03033, EC 4.2.1.6). Catalysed by galactonate dehydratase: dgoD (KPN_04095).
(2) 2-Dehydro-3-deoxy-D-galactonate <=> 2-Dehydro-3-deoxy-6-phospho-D-galactonate. ATP + 2-Dehydro-3-deoxy-D-galactonate <=> ADP + 2-Dehydro-3-deoxy-6-phospho-D-galactonate (R03387, EC 2.7.1.58). Catalysed by 2-dehydro-3-deoxygalactonokinase: dgoK (KPN_04097), KPN_04796.
